Cardiolipin Biosynthesis CL(11:0/11:0/i-12:0/a-21:0) (PW184480)

Organism: Homo sapiens
Category: Metabolic

Description
Cardiolipin (CL) is an important component of the inner mitochondrial membrane where it constitutes about 20% of the total lipid composition. It is essential for the optimal function of numerous enzymes that are involved in mitochondrial energy metabolism (Wikipedia). Cardiolipin biosynthesis occurs mainly in the mitochondria, but there also exists an alternative synthesis route for CDP-diacylglycerol that takes place in the endoplasmic reticulum. This second route may supplement this pathway. All membrane-localized enzymes are coloured dark green in the image. First, dihydroxyacetone phosphate (or glycerone phosphate) from glycolysis is used by the cytosolic enzyme glycerol-3-phosphate dehydrogenase [NAD(+)] to synthesize sn-glycerol 3-phosphate. Second, the mitochondrial outer membrane enzyme glycerol-3-phosphate acyltransferase esterifies an acyl-group to the sn-1 position of sn-glycerol 3-phosphate to form 1-acyl-sn-glycerol 3-phosphate (lysophosphatidic acid or LPA). Third, the enzyme 1-acyl-sn-glycerol-3-phosphate acyltransferase converts LPA into phosphatidic acid (PA or 1,2-diacyl-sn-glycerol 3-phosphate) by esterifying an acyl-group to the sn-2 position of the glycerol backbone. PA is then transferred to the inner mitochondrial membrane to continue cardiolipin synthesis. Fourth, magnesium-dependent phosphatidate cytidylyltransferase catalyzes the conversion of PA into CDP-diacylglycerol. Fifth, CDP-diacylglycerol--glycerol-3-phosphate 3-phosphatidyltransferase synthesizes phosphatidylglycerophosphate (PGP). Sixth, phosphatidylglycerophosphatase and protein-tyrosine phosphatase dephosphorylates PGP to form phosphatidylglycerol (PG). Last, cardiolipin synthase catalyzes the synthesis of cardiolipin by transferring a phosphatidyl group from a second CDP-diacylglycerol to PG. It requires a divalent metal cation cofactor.

Reactions among these elements
1. Dihydroxyacetone phosphate + NADH => Glycerol 3-phosphate + NAD; enzyme: Glycerol-3-phosphate dehydrogenase [NAD(+)], cytoplasmic (GPD1)

Proteins
Glycerol-3-phosphate dehydrogenase [NAD(+)], cytoplasmic (GPD1, P21695); 1-Acyl-sn-glycerol-3-phosphate acyltransferase epsilon (AGPAT5, Q9NUQ2); Phosphatidate cytidylyltransferase 2 (CDS2, O95674); CDP-diacylglycerol--glycerol-3-phosphate 3-phosphatidyltransferase, mitochondrial (PGS1, Q32NB8); Phosphatidylglycerophosphatase and protein-tyrosine phosphatase 1 (PTPMT1, Q8WUK0); Cardiolipin synthase (CRLS1, Q9UJA2); Glycerol-3-phosphate acyltransferase

Genes in the diagram
GPAM

Metabolites
CDP-DG(i-12:0/a-21:0); Coenzyme A; Cytidine monophosphate; Cytidine triphosphate; Dihydroxyacetone phosphate; Glycerol 3-phosphate; Hydrogen Ion; NAD; NADH; PG(16:0/16:0); Phosphate; Pyrophosphate; Undecanoyl-CoA; Water

References
PMID 16678169, PMID 21173190, PMID 22409430, PMID 16460752